Penicillin and cephalosporin biosynthesis - Mycobacterium tuberculosis variant bovis BCG Tokyo 172
KEGG pathway mbt00311
Organism: Mycobacterium tuberculosis variant bovis BCG Tokyo 172 (Prokaryotes > Bacteria > Actinomycetota > Mycobacterium)
Genes are placed on KEGG's reference pathway by orthology. The organism may not use every step.
Class: Metabolism > Biosynthesis of other secondary metabolites

Penicillins (Penams) and cephalosporins (cephems) are beta-lactam antibiotics containing 6-aminopenicillanate (6-APA) and 7-aminocephalosporanate (7-ACA) nuclei, respectively. 6-APA and 7-ACA are key intermediates for a variety of semisynthetic penicillin and cephalosporin derivatives. Penicillins are produced only by fungi, while cephalosporins (including cephamycins) are produced by fungi and bacteria. Both antibiotics are synthesized from L-2-aminoadipate, L-cysteine and L-valine through a common pathway. It starts with the condensation of these three amino acids by the non-ribosomal peptide synthetase to form the tripeptide delta-(L-2-aminoadipyl)-L-cysteinyl-D-valine (ACV). The linear ACV tripeptide is then converted to bicyclic isopenicillin N by isopenicillin N synthase, in which the beta-lactam ring is formed. Isopenicillin N is the branch point of penicillin and cephalosporin pathways.

## Reactions
* Cephalosporin C => (7R)-7-(5-Carboxy-5-oxopentanoyl)aminocephalosporinate. Cephalosporin C + H2O + Oxygen <=> (7R)-7-(5-Carboxy-5-oxopentanoyl)aminocephalosporinate + Ammonia + Hydrogen peroxide (R07400, EC 1.4.3.3). Catalysed by D-amino-acid oxidase: aao (JTY_1928).
* Penicillin => Penicilloic acid. Penicillin + H2O <=> Penicilloic acid (R06363, EC 3.5.2.6). Catalysed by beta-lactamase class A: blaC (JTY_2081).
